A KEGG organism pathway
Organism: Psychrobacter sp. PRwf-1 (Prokaryotes > Bacteria > other Gammaproteobacteria > Psychrobacter) (part 1 of 2)
Genes are placed on KEGG's reference pathway by orthology. The organism may not use every step.

Reaction sequence 1:
Step 1: Pyruvate <=> (S)-2-Acetolactate. (S)-2-Acetolactate + CO2 <=> 2 Pyruvate (R00226, EC 2.2.1.6). Catalysed by acetolactate synthase I/II/III large subunit: PsycPRwf_0609; acetolactate synthase I/III small subunit: PsycPRwf_0610.
Step 2: (S)-2-Acetolactate <=> 3-Hydroxy-3-methyl-2-oxobutanoic acid (R05071, EC 1.1.1.86). Catalysed by ketol-acid reductoisomerase: PsycPRwf_0611.
Step 3: 3-Hydroxy-3-methyl-2-oxobutanoic acid <=> (R)-2,3-Dihydroxy-3-methylbutanoate. (R)-2,3-Dihydroxy-3-methylbutanoate + NADP+ <=> 3-Hydroxy-3-methyl-2-oxobutanoic acid + NADPH + H+ (R04440, EC 1.1.1.86). Catalysed by ketol-acid reductoisomerase: PsycPRwf_0611.
  Alternative to steps 2-3: (S)-2-Acetolactate => (R)-2,3-Dihydroxy-3-methylbutanoate. (R)-2,3-Dihydroxy-3-methylbutanoate + NADP+ <=> (S)-2-Acetolactate + NADPH + H+ (R04439, EC 1.1.1.86). Catalysed by ketol-acid reductoisomerase: PsycPRwf_0611.
Step 4: (R)-2,3-Dihydroxy-3-methylbutanoate <=> 3-Methyl-2-oxobutanoic acid. (R)-2,3-Dihydroxy-3-methylbutanoate <=> 3-Methyl-2-oxobutanoic acid + H2O (R04441, EC 4.2.1.9). Catalysed by dihydroxy-acid dehydratase: PsycPRwf_1382.
Step 5: 3-Methyl-2-oxobutanoic acid <=> L-Valine. L-Valine + 2-Oxoglutarate <=> 3-Methyl-2-oxobutanoic acid + L-Glutamate (R01214, EC 2.6.1.42). Catalysed by branched-chain amino acid aminotransferase: PsycPRwf_0981.
Step 6: New starting compound: 2-Oxobutanoate <=> (S)-2-Aceto-2-hydroxybutanoate. Pyruvate + 2-Oxobutanoate <=> (S)-2-Aceto-2-hydroxybutanoate + CO2 (R08648, EC 2.2.1.6). Catalysed by acetolactate synthase I/II/III large subunit: PsycPRwf_0609; acetolactate synthase I/III small subunit: PsycPRwf_0610.
Step 7: (S)-2-Aceto-2-hydroxybutanoate <=> (R)-3-Hydroxy-3-methyl-2-oxopentanoate (R05069, EC 1.1.1.86). Catalysed by ketol-acid reductoisomerase: PsycPRwf_0611.
Step 8: (R)-3-Hydroxy-3-methyl-2-oxopentanoate <=> (R)-2,3-Dihydroxy-3-methylpentanoate. (R)-2,3-Dihydroxy-3-methylpentanoate + NADP+ <=> (R)-3-Hydroxy-3-methyl-2-oxopentanoate + NADPH + H+ (R05068, EC 1.1.1.86). Catalysed by ketol-acid reductoisomerase: PsycPRwf_0611.
Step 9: (R)-2,3-Dihydroxy-3-methylpentanoate <=> (S)-3-Methyl-2-oxopentanoic acid. (R)-2,3-Dihydroxy-3-methylpentanoate <=> (S)-3-Methyl-2-oxopentanoic acid + H2O (R05070, EC 4.2.1.9). Catalysed by dihydroxy-acid dehydratase: PsycPRwf_1382.
Step 10: (S)-3-Methyl-2-oxopentanoic acid <=> L-Isoleucine. L-Isoleucine + 2-Oxoglutarate <=> (S)-3-Methyl-2-oxopentanoic acid + L-Glutamate (R02199, EC 2.6.1.42). Catalysed by branched-chain amino acid aminotransferase: PsycPRwf_0981.

Reaction sequence 2:
Step 1: 5-Phospho-alpha-D-ribose 1-diphosphate <=> 1-(5-Phospho-D-ribosyl)-ATP. 1-(5-Phospho-D-ribosyl)-ATP + Diphosphate <=> ATP + 5-Phospho-alpha-D-ribose 1-diphosphate (R01071, EC 2.4.2.17). Catalysed by ATP phosphoribosyltransferase: PsycPRwf_0502; ATP phosphoribosyltransferase regulatory subunit: PsycPRwf_1811.
Step 2: 1-(5-Phospho-D-ribosyl)-ATP <=> Phosphoribosyl-AMP. 1-(5-Phospho-D-ribosyl)-ATP + H2O <=> Phosphoribosyl-AMP + Diphosphate (R04035, EC 3.6.1.31). Catalysed by phosphoribosyl-AMP cyclohydrolase / phosphoribosyl-ATP pyrophosphohydrolase: PsycPRwf_2319.
Step 3: Phosphoribosyl-AMP <=> 5-(5-Phospho-D-ribosylaminoformimino)-1-(5-phosphoribosyl)-imidazole-4-carboxamide. Phosphoribosyl-AMP + H2O <=> 5-(5-Phospho-D-ribosylaminoformimino)-1-(5-phosphoribosyl)-imidazole-4-carboxamide (R04037, EC 3.5.4.19). Catalysed by phosphoribosyl-AMP cyclohydrolase / phosphoribosyl-ATP pyrophosphohydrolase: PsycPRwf_2319.
Step 4: 5-(5-Phospho-D-ribosylaminoformimino)-1-(5-phosphoribosyl)-imidazole-4-carboxamide <=> N-(5'-Phospho-D-1'-ribulosylformimino)-5-amino-1-(5''-phospho-D-ribosyl)-4-imidazolecarboxamide (R04640, EC 5.3.1.16). Catalysed by phosphoribosylformimino-5-aminoimidazole carboxamide ribotide isomerase: PsycPRwf_0101.
Step 5: N-(5'-Phospho-D-1'-ribulosylformimino)-5-amino-1-(5''-phospho-D-ribosyl)-4-imidazolecarboxamide <=> D-erythro-1-(Imidazol-4-yl)glycerol 3-phosphate. N-(5'-Phospho-D-1'-ribulosylformimino)-5-amino-1-(5''-phospho-D-ribosyl)-4-imidazolecarboxamide + L-Glutamine <=> D-erythro-1-(Imidazol-4-yl)glycerol 3-phosphate + 1-(5'-Phosphoribosyl)-5-amino-4-imidazolecarboxamide + L-Glutamate (R04558, EC 4.3.2.10). Catalysed by imidazole glycerol-phosphate synthase subunit HisF: PsycPRwf_2286; imidazole glycerol-phosphate synthase subunit HisH: PsycPRwf_0061.
Step 6: D-erythro-1-(Imidazol-4-yl)glycerol 3-phosphate <=> 3-(Imidazol-4-yl)-2-oxopropyl phosphate. D-erythro-1-(Imidazol-4-yl)glycerol 3-phosphate <=> 3-(Imidazol-4-yl)-2-oxopropyl phosphate + H2O (R03457, EC 4.2.1.19). Catalysed by imidazoleglycerol-phosphate dehydratase: PsycPRwf_0060.
Step 7: 3-(Imidazol-4-yl)-2-oxopropyl phosphate <=> L-Histidinol phosphate. L-Histidinol phosphate + 2-Oxoglutarate <=> 3-(Imidazol-4-yl)-2-oxopropyl phosphate + L-Glutamate (R03243, EC 2.6.1.9). Catalysed by histidinol-phosphate aminotransferase: PsycPRwf_0504, PsycPRwf_1249.
Step 8: L-Histidinol phosphate <=> L-Histidinol. L-Histidinol phosphate + H2O <=> L-Histidinol + Orthophosphate (R03013, EC 3.1.3.15). Catalysed by histidinol-phosphatase: PsycPRwf_0837.
Step 9: L-Histidinol <=> L-Histidinal. L-Histidinol + NAD+ <=> L-Histidinal + NADH + H+ (R03012, EC 1.1.1.23). Catalysed by histidinol dehydrogenase: PsycPRwf_0503.
Step 10: L-Histidinal <=> L-Histidine. L-Histidinal + H2O + NAD+ <=> L-Histidine + NADH + H+ (R01163, EC 1.1.1.23). Catalysed by histidinol dehydrogenase: PsycPRwf_0503.

Reaction sequence 3:
Step 1: L-Glutamate <=> L-Glutamyl-tRNA(Glu). tRNA(Glu) + L-Glutamate + ATP <=> L-Glutamyl-tRNA(Glu) + Diphosphate + AMP (R05578, EC 6.1.1.17). Catalysed by glutamyl-tRNA synthetase: PsycPRwf_0131.
Step 2: L-Glutamyl-tRNA(Glu) <=> (S)-4-Amino-5-oxopentanoate. L-Glutamyl-tRNA(Glu) + NADPH + H+ <=> (S)-4-Amino-5-oxopentanoate + tRNA(Glu) + NADP+ (R04109, EC 1.2.1.70). Catalysed by glutamyl-tRNA reductase: PsycPRwf_0311.
Step 3: (S)-4-Amino-5-oxopentanoate <=> 5-Aminolevulinate. 5-Aminolevulinate <=> (S)-4-Amino-5-oxopentanoate (R02272, EC 5.4.3.8). Catalysed by glutamate-1-semialdehyde 2,1-aminomutase: PsycPRwf_0330.
Step 4: 5-Aminolevulinate <=> Porphobilinogen. 2 5-Aminolevulinate <=> Porphobilinogen + 2 H2O (R00036, EC 4.2.1.24). Catalysed by porphobilinogen synthase: PsycPRwf_1822.
Step 5: Porphobilinogen <=> Hydroxymethylbilane. 4 Porphobilinogen + H2O <=> Hydroxymethylbilane + 4 Ammonia (R00084, EC 2.5.1.61). Catalysed by hydroxymethylbilane synthase: PsycPRwf_2263.
Step 6: Hydroxymethylbilane <=> Uroporphyrinogen III. Hydroxymethylbilane <=> Uroporphyrinogen III + H2O (R03165, EC 4.2.1.75). Catalysed by uroporphyrinogen-III synthase: PsycPRwf_2262.
Step 7: Uroporphyrinogen III <=> Coproporphyrinogen III. Uroporphyrinogen III <=> Coproporphyrinogen III + 4 CO2 (R03197, EC 4.1.1.37). Catalysed by uroporphyrinogen decarboxylase: PsycPRwf_1599.
Step 8: Coproporphyrinogen III <=> Protoporphyrinogen IX. Coproporphyrinogen III + Oxygen <=> Protoporphyrinogen IX + 2 CO2 + 2 H2O (R03220, EC 1.3.3.3). Catalysed by coproporphyrinogen III oxidase: PsycPRwf_0409. Alternatively: Coproporphyrinogen III + 2 S-Adenosyl-L-methionine <=> Protoporphyrinogen IX + 2 CO2 + 2 L-Methionine + 2 5'-Deoxyadenosine (R06895, EC 1.3.98.3). Catalysed by oxygen-independent coproporphyrinogen III oxidase: PsycPRwf_2361.
Step 9: Protoporphyrinogen IX => Protoporphyrin. Protoporphyrinogen IX + 3 Acceptor <=> Protoporphyrin + 3 Reduced acceptor (R12605, EC 1.3.99.-). Catalysed by protoporphyrinogen IX oxidase: PsycPRwf_2188.
Step 10: Protoporphyrin <=> Heme. Protoporphyrin + Fe2+ <=> Heme + 2 H+ (R00310, EC 4.98.1.1). Catalysed by protoporphyrin/coproporphyrin ferrochelatase: PsycPRwf_2057.

Reaction sequence 4:
Step 1: L-Glutamyl-tRNA(Glu) <=> (S)-4-Amino-5-oxopentanoate. Reaction R04109 (PsycPRwf_0311), as in step 2 of reaction sequence 3.
Step 2: (S)-4-Amino-5-oxopentanoate <=> 5-Aminolevulinate. Reaction R02272 (PsycPRwf_0330), as in step 3 of reaction sequence 3.
Step 3: 5-Aminolevulinate <=> Porphobilinogen. Reaction R00036 (PsycPRwf_1822), as in step 4 of reaction sequence 3.
Step 4: Porphobilinogen <=> Hydroxymethylbilane. Reaction R00084 (PsycPRwf_2263), as in step 5 of reaction sequence 3.
Step 5: Hydroxymethylbilane <=> Uroporphyrinogen III. Reaction R03165 (PsycPRwf_2262), as in step 6 of reaction sequence 3.
Step 6: Uroporphyrinogen III <=> Precorrin 2. 2 S-Adenosyl-L-methionine + Uroporphyrinogen III <=> 2 S-Adenosyl-L-homocysteine + Precorrin 2 (R03194, EC 2.1.1.107). Catalysed by uroporphyrin-III C-methyltransferase / precorrin-2 dehydrogenase / sirohydrochlorin ferrochelatase: PsycPRwf_1107; uroporphyrin-III C-methyltransferase: PsycPRwf_1547.
Step 7: Precorrin 2 <=> Sirohydrochlorin. Precorrin 2 + NAD+ <=> Sirohydrochlorin + NADH + H+ (R03947, EC 1.3.1.76). Catalysed by uroporphyrin-III C-methyltransferase / precorrin-2 dehydrogenase / sirohydrochlorin ferrochelatase: PsycPRwf_1107.
Step 8: Sirohydrochlorin <=> Siroheme. Siroheme + 2 H+ <=> Fe2+ + Sirohydrochlorin (R02864, EC 4.99.1.4). Catalysed by uroporphyrin-III C-methyltransferase / precorrin-2 dehydrogenase / sirohydrochlorin ferrochelatase: PsycPRwf_1107.

Reaction sequence 5:
Step 1: Phosphoenolpyruvate + D-Erythrose 4-phosphate <=> 2-Dehydro-3-deoxy-D-arabino-heptonate 7-phosphate. Phosphoenolpyruvate + D-Erythrose 4-phosphate + H2O <=> 2-Dehydro-3-deoxy-D-arabino-heptonate 7-phosphate + Orthophosphate (R01826, EC 2.5.1.54). Catalysed by 3-deoxy-7-phosphoheptulonate synthase: PsycPRwf_0921.
Step 2: 2-Dehydro-3-deoxy-D-arabino-heptonate 7-phosphate <=> 3-Dehydroquinate. 2-Dehydro-3-deoxy-D-arabino-heptonate 7-phosphate <=> 3-Dehydroquinate + Orthophosphate (R03083, EC 4.2.3.4). Catalysed by 3-dehydroquinate synthase: PsycPRwf_0401.
Step 3: 3-Dehydroquinate <=> 3-Dehydroshikimate. 3-Dehydroquinate <=> 3-Dehydroshikimate + H2O (R03084, EC 4.2.1.10). Catalysed by 3-dehydroquinate dehydratase II: PsycPRwf_0768.
Step 4: 3-Dehydroshikimate <=> Shikimate. Shikimate + NADP+ <=> 3-Dehydroshikimate + NADPH + H+ (R02413, EC 1.1.1.25). Catalysed by shikimate dehydrogenase: PsycPRwf_0119.
Step 5: Shikimate <=> Shikimate 3-phosphate. ATP + Shikimate <=> ADP + Shikimate 3-phosphate (R02412, EC 2.7.1.71). Catalysed by shikimate kinase: PsycPRwf_0400.
Step 6: Shikimate 3-phosphate <=> 5-O-(1-Carboxyvinyl)-3-phosphoshikimate. Phosphoenolpyruvate + Shikimate 3-phosphate <=> Orthophosphate + 5-O-(1-Carboxyvinyl)-3-phosphoshikimate (R03460, EC 2.5.1.19). Catalysed by cyclohexadieny/prephenate dehydrogenase / 3-phosphoshikimate 1-carboxyvinyltransferase: PsycPRwf_1248.
Step 7: 5-O-(1-Carboxyvinyl)-3-phosphoshikimate <=> Chorismate. 5-O-(1-Carboxyvinyl)-3-phosphoshikimate <=> Chorismate + Orthophosphate (R01714, EC 4.2.3.5). Catalysed by chorismate synthase: PsycPRwf_0929.

Reaction sequence 6:
Step 1: Chorismate <=> Anthranilate. Chorismate + Ammonia <=> Anthranilate + Pyruvate + H2O (R00985, EC 4.1.3.27). Catalysed by anthranilate synthase component I: PsycPRwf_1154; anthranilate synthase component II: PsycPRwf_1153, PsycPRwf_1646. Alternatively: Chorismate + L-Glutamine <=> Anthranilate + Pyruvate + L-Glutamate (R00986, EC 4.1.3.27). Catalysed by anthranilate synthase component I: PsycPRwf_1154; anthranilate synthase component II: PsycPRwf_1153, PsycPRwf_1646.
Step 2: Anthranilate <=> N-(5-Phospho-D-ribosyl)anthranilate. N-(5-Phospho-D-ribosyl)anthranilate + Diphosphate <=> Anthranilate + 5-Phospho-alpha-D-ribose 1-diphosphate (R01073, EC 2.4.2.18). Catalysed by anthranilate phosphoribosyltransferase: PsycPRwf_1647.
Step 3: N-(5-Phospho-D-ribosyl)anthranilate <=> 1-(2-Carboxyphenylamino)-1-deoxy-D-ribulose 5-phosphate (R03509, EC 5.3.1.24). Catalysed by phosphoribosylanthranilate isomerase: PsycPRwf_0754.
Step 4: 1-(2-Carboxyphenylamino)-1-deoxy-D-ribulose 5-phosphate <=> Indoleglycerol phosphate. 1-(2-Carboxyphenylamino)-1-deoxy-D-ribulose 5-phosphate <=> Indoleglycerol phosphate + CO2 + H2O (R03508, EC 4.1.1.48). Catalysed by indole-3-glycerol phosphate synthase: PsycPRwf_1648.
Step 5: Indoleglycerol phosphate <=> L-Tryptophan. L-Serine + Indoleglycerol phosphate <=> L-Tryptophan + D-Glyceraldehyde 3-phosphate + H2O (R02722, EC 4.2.1.20). Catalysed by tryptophan synthase alpha chain: PsycPRwf_0756; tryptophan synthase beta chain: PsycPRwf_0755, PsycPRwf_1460.

Reaction sequence 7:
Step 1: Acetyl-CoA + Oxaloacetate <=> Citrate. Citrate + CoA <=> Acetyl-CoA + H2O + Oxaloacetate (R00351, EC 2.3.3.1, 2.3.3.5). Catalysed by citrate synthase: PsycPRwf_0260; 2-methylcitrate synthase: PsycPRwf_1198.
Step 2: Citrate <=> cis-Aconitate. Citrate <=> cis-Aconitate + H2O (R01325, EC 4.2.1.3). Catalysed by aconitate hydratase: PsycPRwf_0064; aconitate hydratase 2 / 2-methylisocitrate dehydratase: PsycPRwf_0901.
Step 3: cis-Aconitate <=> Isocitrate. Isocitrate <=> cis-Aconitate + H2O (R01900, EC 4.2.1.3). Catalysed by aconitate hydratase: PsycPRwf_0064; aconitate hydratase 2 / 2-methylisocitrate dehydratase: PsycPRwf_0901.
Step 4: Isocitrate <=> Glyoxylate. Isocitrate <=> Succinate + Glyoxylate (R00479, EC 4.1.3.1). Catalysed by isocitrate/methylisocitrate lyase: PsycPRwf_1448.
Step 5: Acetyl-CoA + Glyoxylate <=> (S)-Malate. (S)-Malate + CoA <=> Acetyl-CoA + H2O + Glyoxylate (R00472, EC 2.3.3.9). Catalysed by malate synthase: PsycPRwf_1672.
Step 6: (S)-Malate <=> Oxaloacetate. (S)-Malate + NAD+ <=> Oxaloacetate + NADH + H+ (R00342, EC 1.1.1.37). Catalysed by malate dehydrogenase: PsycPRwf_1873.

Reaction sequence 8:
Step 1: L-Aspartate <=> 4-Phospho-L-aspartate. ATP + L-Aspartate <=> ADP + 4-Phospho-L-aspartate (R00480, EC 2.7.2.4). Catalysed by aspartate kinase: PsycPRwf_1612.
Step 2: 4-Phospho-L-aspartate <=> L-Aspartate 4-semialdehyde. L-Aspartate 4-semialdehyde + Orthophosphate + NADP+ <=> 4-Phospho-L-aspartate + NADPH + H+ (R02291, EC 1.2.1.11). Catalysed by aspartate-semialdehyde dehydrogenase: PsycPRwf_1791.
Step 3: L-Aspartate 4-semialdehyde <=> L-Homoserine. L-Homoserine + NAD+ <=> L-Aspartate 4-semialdehyde + NADH + H+ (R01773, EC 1.1.1.3). Catalysed by homoserine dehydrogenase: PsycPRwf_2010. Alternatively: L-Homoserine + NADP+ <=> L-Aspartate 4-semialdehyde + NADPH + H+ (R01775, EC 1.1.1.3). Catalysed by homoserine dehydrogenase: PsycPRwf_2010.
Step 4: L-Homoserine <=> O-Phospho-L-homoserine. ATP + L-Homoserine <=> ADP + O-Phospho-L-homoserine (R01771, EC 2.7.1.39). Catalysed by homoserine kinase type II: PsycPRwf_2288.
Step 5: O-Phospho-L-homoserine <=> L-Threonine. O-Phospho-L-homoserine + H2O <=> L-Threonine + Orthophosphate (R01466, EC 4.2.3.1). Catalysed by threonine synthase: PsycPRwf_2379.

Reaction sequence 9:
Step 1: 3-Methyl-2-oxobutanoic acid + Acetyl-CoA <=> alpha-Isopropylmalate. alpha-Isopropylmalate + CoA <=> Acetyl-CoA + 3-Methyl-2-oxobutanoic acid + H2O (R01213, EC 2.3.3.13). Catalysed by 2-isopropylmalate synthase: PsycPRwf_1019.
Step 2: alpha-Isopropylmalate <=> (2R,3S)-3-Isopropylmalate. alpha-Isopropylmalate <=> 2-Isopropylmaleate + H2O (R03968, EC 4.2.1.33). Catalysed by 3-isopropylmalate/(R)-2-methylmalate dehydratase large subunit: PsycPRwf_1936; 3-isopropylmalate/(R)-2-methylmalate dehydratase small subunit: PsycPRwf_1935. Then: (2R,3S)-3-Isopropylmalate <=> 2-Isopropylmaleate + H2O (R04001, EC 4.2.1.33). Catalysed by 3-isopropylmalate/(R)-2-methylmalate dehydratase large subunit: PsycPRwf_1936; 3-isopropylmalate/(R)-2-methylmalate dehydratase small subunit: PsycPRwf_1935.
Step 3: (2R,3S)-3-Isopropylmalate => 4-Methyl-2-oxopentanoate. (2R,3S)-3-Isopropylmalate + NAD+ <=> (2S)-2-Isopropyl-3-oxosuccinate + NADH + H+ (R04426, EC 1.1.1.85). Catalysed by 3-isopropylmalate dehydrogenase: PsycPRwf_1934. Then: 4-Methyl-2-oxopentanoate + CO2 <=> (2S)-2-Isopropyl-3-oxosuccinate (R01652). Non-enzymatic.

Reaction sequence 10:
Step 1: Chorismate <=> Prephenate (R01715, EC 5.4.99.5). Catalysed by chorismate mutase / prephenate dehydratase: PsycPRwf_1250.
Step 2: Prephenate <=> Phenylpyruvate. Prephenate <=> Phenylpyruvate + H2O + CO2 (R01373, EC 4.2.1.51). Catalysed by chorismate mutase / prephenate dehydratase: PsycPRwf_1250.
Step 3: Phenylpyruvate <=> L-Phenylalanine. L-Phenylalanine + 2-Oxoglutarate <=> Phenylpyruvate + L-Glutamate (R00694, EC 2.6.1.57, 2.6.1.9). Catalysed by histidinol-phosphate aminotransferase: PsycPRwf_0504, PsycPRwf_1249; aromatic-amino-acid transaminase: PsycPRwf_0225.

Reaction sequence 11:
Step 1: Chorismate <=> Prephenate. Reaction R01715 (PsycPRwf_1250), as in step 1 of reaction sequence 10.
Step 2: Prephenate <=> L-Arogenate. Oxaloacetate + L-Arogenate <=> L-Aspartate + Prephenate (R01731, EC 2.6.1.57). Catalysed by aromatic-amino-acid transaminase: PsycPRwf_0225.
Step 3: L-Arogenate <=> L-Tyrosine. L-Arogenate + NAD+ <=> L-Tyrosine + CO2 + NADH + H+ (R00732, EC 1.3.1.43). Catalysed by cyclohexadieny/prephenate dehydrogenase / 3-phosphoshikimate 1-carboxyvinyltransferase: PsycPRwf_1248.

Reaction sequence 12 (genes listed for only part of it):
Step 1: GTP <=> 2,5-Diamino-6-(5-phospho-D-ribosylamino)pyrimidin-4(3H)-one. GTP + 4 H2O <=> Formate + 2,5-Diamino-6-(5-phospho-D-ribosylamino)pyrimidin-4(3H)-one + 2 Orthophosphate (R00425, EC 3.5.4.25). Catalysed by GTP cyclohydrolase II: PsycPRwf_0410; 3,4-dihydroxy 2-butanone 4-phosphate synthase / GTP cyclohydrolase II: PsycPRwf_0256.
Step 2: 2,5-Diamino-6-(5-phospho-D-ribosylamino)pyrimidin-4(3H)-one <=> 5-Amino-6-(5'-phosphoribosylamino)uracil. 2,5-Diamino-6-(5-phospho-D-ribosylamino)pyrimidin-4(3H)-one + H2O <=> 5-Amino-6-(5'-phosphoribosylamino)uracil + Ammonia (R03459, EC 3.5.4.26). Catalysed by diaminohydroxyphosphoribosylaminopyrimidine deaminase / 5-amino-6-(5-phosphoribosylamino)uracil reductase: PsycPRwf_2385.
Step 3: 5-Amino-6-(5'-phosphoribosylamino)uracil <=> 5-Amino-6-(5'-phospho-D-ribitylamino)uracil. 5-Amino-6-(5'-phospho-D-ribitylamino)uracil + NADP+ <=> 5-Amino-6-(5'-phosphoribosylamino)uracil + NADPH + H+ (R03458, EC 1.1.1.193). Catalysed by diaminohydroxyphosphoribosylaminopyrimidine deaminase / 5-amino-6-(5-phosphoribosylamino)uracil reductase: PsycPRwf_2385.
Step 4: 5-Amino-6-(5'-phospho-D-ribitylamino)uracil <=> 5-Amino-6-(1-D-ribitylamino)uracil. Reaction R07280. No gene is listed for this step.
Step 5: New starting compound: D-Ribulose 5-phosphate <=> L-3,4-Dihydroxybutan-2-one 4-phosphate. D-Ribulose 5-phosphate <=> L-3,4-Dihydroxybutan-2-one 4-phosphate + Formate (R07281, EC 4.1.99.12). Catalysed by 3,4-dihydroxy 2-butanone 4-phosphate synthase / GTP cyclohydrolase II: PsycPRwf_0256.
Step 6: 5-Amino-6-(1-D-ribitylamino)uracil + L-3,4-Dihydroxybutan-2-one 4-phosphate <=> 6,7-Dimethyl-8-(D-ribityl)lumazine. 5-Amino-6-(1-D-ribitylamino)uracil + L-3,4-Dihydroxybutan-2-one 4-phosphate <=> 6,7-Dimethyl-8-(D-ribityl)lumazine + 2 H2O + Orthophosphate (R04457, EC 2.5.1.78). Catalysed by 6,7-dimethyl-8-ribityllumazine synthase: PsycPRwf_2285.
Step 7: 6,7-Dimethyl-8-(D-ribityl)lumazine <=> Riboflavin. 2 6,7-Dimethyl-8-(D-ribityl)lumazine <=> Riboflavin + 5-Amino-6-(1-D-ribitylamino)uracil (R00066, EC 2.5.1.9). Catalysed by riboflavin synthase: PsycPRwf_2384.
Step 8: Riboflavin <=> FMN. ATP + Riboflavin <=> ADP + FMN (R00549, EC 2.7.1.26). Catalysed by riboflavin kinase / FMN adenylyltransferase: PsycPRwf_0627.
Step 9: FMN <=> FAD. ATP + FMN <=> Diphosphate + FAD (R00161, EC 2.7.7.2). Catalysed by riboflavin kinase / FMN adenylyltransferase: PsycPRwf_0627.

Reaction sequence 13 (genes listed for only part of it):
Step 1: Chorismate <=> 4-Hydroxybenzoate. 4-Hydroxybenzoate + Pyruvate <=> Chorismate (R01302, EC 4.1.3.40). Catalysed by chorismate lyase: PsycPRwf_2084.
Step 2: 4-Hydroxybenzoate + all-trans-Polyprenyl diphosphate <=> 4-Hydroxy-3-polyprenylbenzoate. all-trans-Polyprenyl diphosphate + 4-Hydroxybenzoate <=> 4-Hydroxy-3-polyprenylbenzoate + Diphosphate (R05000, EC 2.5.1.39). Catalysed by 4-hydroxybenzoate polyprenyltransferase: PsycPRwf_0482.
Step 3: 4-Hydroxy-3-polyprenylbenzoate <=> 2-Polyprenylphenol. Reaction R04985. No gene is listed for this step.
Step 4: 2-Polyprenylphenol <=> 2-Polyprenyl-6-hydroxyphenol. 2-Polyprenylphenol + NADPH + H+ + Oxygen <=> 2-Polyprenyl-6-hydroxyphenol + NADP+ + H2O (R08768, EC 1.14.13.240). Catalysed by 2-polyprenylphenol 6-hydroxylase: PsycPRwf_1968.
Step 5: 2-Polyprenyl-6-hydroxyphenol <=> 2-Polyprenyl-6-methoxyphenol. 2-Polyprenyl-6-hydroxyphenol + S-Adenosyl-L-methionine <=> 2-Polyprenyl-6-methoxyphenol + S-Adenosyl-L-homocysteine (R08769, EC 2.1.1.222). Catalysed by 2-polyprenyl-6-hydroxyphenyl methylase / 3-demethylubiquinone-9 3-methyltransferase: PsycPRwf_2117.
Step 6: 2-Polyprenyl-6-methoxyphenol <=> 2-Methoxy-6-all-trans-polyprenyl-1,4-benzoquinol. 2-Polyprenyl-6-methoxyphenol + Oxygen <=> 2-Methoxy-6-all-trans-polyprenyl-1,4-benzoquinol + H2O (R12658, EC 1.14.13.-). Catalysed by 2-octaprenyl-6-methoxyphenol hydroxylase: PsycPRwf_1969.
Step 7: 2-Methoxy-6-all-trans-polyprenyl-1,4-benzoquinol <=> 5-Methoxy-2-methyl-3-(all-trans-polyprenyl)benzene-1,4-diol. S-Adenosyl-L-methionine + 2-Methoxy-6-all-trans-polyprenyl-1,4-benzoquinol <=> S-Adenosyl-L-homocysteine + 5-Methoxy-2-methyl-3-(all-trans-polyprenyl)benzene-1,4-diol (R09737, EC 2.1.1.201). Catalysed by demethylmenaquinone methyltransferase / 2-methoxy-6-polyprenyl-1,4-benzoquinol methylase: PsycPRwf_0785.
Step 8: 5-Methoxy-2-methyl-3-(all-trans-polyprenyl)benzene-1,4-diol <=> 3-Demethylubiquinol. 5-Methoxy-2-methyl-3-(all-trans-polyprenyl)benzene-1,4-diol + Reduced acceptor + Oxygen <=> 3-Demethylubiquinol + Acceptor + H2O (R12067, EC 1.14.99.60). Catalysed by 3-demethoxyubiquinol 3-hydroxylase: PsycPRwf_0926.
Step 9: 3-Demethylubiquinol <=> Ubiquinol. S-Adenosyl-L-methionine + 3-Demethylubiquinol <=> S-Adenosyl-L-homocysteine + Ubiquinol (R12657, EC 2.1.1.64). Catalysed by 2-polyprenyl-6-hydroxyphenyl methylase / 3-demethylubiquinone-9 3-methyltransferase: PsycPRwf_2117.

Reaction sequence 14 (genes listed for only part of it):
Step 1: D-Glyceraldehyde 3-phosphate + Pyruvate <=> 1-Deoxy-D-xylulose 5-phosphate. Pyruvate + D-Glyceraldehyde 3-phosphate <=> 1-Deoxy-D-xylulose 5-phosphate + CO2 (R05636, EC 2.2.1.7). Catalysed by 1-deoxy-D-xylulose-5-phosphate synthase: PsycPRwf_0411.
Step 2: 1-Deoxy-D-xylulose 5-phosphate <=> 2-C-Methyl-D-erythritol 4-phosphate. 2-C-Methyl-D-erythritol 4-phosphate + NADP+ <=> 1-Deoxy-D-xylulose 5-phosphate + NADPH + H+ (R05688, EC 1.1.1.267). Catalysed by 1-deoxy-D-xylulose-5-phosphate reductoisomerase: PsycPRwf_1798.
Step 3: 2-C-Methyl-D-erythritol 4-phosphate <=> 4-(Cytidine 5'-diphospho)-2-C-methyl-D-erythritol. 2-C-Methyl-D-erythritol 4-phosphate + CTP <=> 4-(Cytidine 5'-diphospho)-2-C-methyl-D-erythritol + Diphosphate (R05633, EC 2.7.7.60). Catalysed by 2-C-methyl-D-erythritol 4-phosphate cytidylyltransferase: PsycPRwf_1662.
Step 4: 4-(Cytidine 5'-diphospho)-2-C-methyl-D-erythritol <=> 2-Phospho-4-(cytidine 5'-diphospho)-2-C-methyl-D-erythritol. 4-(Cytidine 5'-diphospho)-2-C-methyl-D-erythritol + ATP <=> 2-Phospho-4-(cytidine 5'-diphospho)-2-C-methyl-D-erythritol + ADP (R05634, EC 2.7.1.148). Catalysed by 4-diphosphocytidyl-2-C-methyl-D-erythritol kinase: PsycPRwf_2104.
Step 5: 2-Phospho-4-(cytidine 5'-diphospho)-2-C-methyl-D-erythritol <=> 2-C-Methyl-D-erythritol 2,4-cyclodiphosphate. 2-Phospho-4-(cytidine 5'-diphospho)-2-C-methyl-D-erythritol <=> 2-C-Methyl-D-erythritol 2,4-cyclodiphosphate + CMP (R05637, EC 4.6.1.12). Catalysed by 2-C-methyl-D-erythritol 2,4-cyclodiphosphate synthase: PsycPRwf_0962.
Step 6: 2-C-Methyl-D-erythritol 2,4-cyclodiphosphate <=> 1-Hydroxy-2-methyl-2-butenyl 4-diphosphate. 2-C-Methyl-D-erythritol 2,4-cyclodiphosphate + 2 Reduced ferredoxin <=> 1-Hydroxy-2-methyl-2-butenyl 4-diphosphate + H2O + 2 Oxidized ferredoxin (R08689, EC 1.17.7.1). Catalysed by (E)-4-hydroxy-3-methylbut-2-enyl-diphosphate synthase: PsycPRwf_1902. Alternatively: 1-Hydroxy-2-methyl-2-butenyl 4-diphosphate + H2O + Oxidized flavodoxin <=> 2-C-Methyl-D-erythritol 2,4-cyclodiphosphate + Reduced flavodoxin (R10859, EC 1.17.7.3). Catalysed by (E)-4-hydroxy-3-methylbut-2-enyl-diphosphate synthase: PsycPRwf_1902.
Step 7: 1-Hydroxy-2-methyl-2-butenyl 4-diphosphate <=> Isopentenyl diphosphate. 1-Hydroxy-2-methyl-2-butenyl 4-diphosphate + 2 Reduced ferredoxin + 2 H+ <=> Isopentenyl diphosphate + 2 Oxidized ferredoxin + H2O (R05884, EC 1.17.7.4). Catalysed by 4-hydroxy-3-methylbut-2-en-1-yl diphosphate reductase: PsycPRwf_0578.
Step 8: Isopentenyl diphosphate <=> Dimethylallyl diphosphate. Reaction R01123. No gene is listed for this step.

Reaction sequence 15 (genes listed for only part of it):
Step 1: L-Aspartate <=> 4-Phospho-L-aspartate. Reaction R00480 (PsycPRwf_1612), as in step 1 of reaction sequence 8.
Step 2: 4-Phospho-L-aspartate <=> L-Aspartate 4-semialdehyde. Reaction R02291 (PsycPRwf_1791), as in step 2 of reaction sequence 8.
Step 3: L-Aspartate 4-semialdehyde <=> (2S,4S)-4-Hydroxy-2,3,4,5-tetrahydrodipicolinate. L-Aspartate 4-semialdehyde + Pyruvate <=> (2S,4S)-4-Hydroxy-2,3,4,5-tetrahydrodipicolinate + H2O (R10147, EC 4.3.3.7). Catalysed by 4-hydroxy-tetrahydrodipicolinate synthase: PsycPRwf_2124.
Step 4: (2S,4S)-4-Hydroxy-2,3,4,5-tetrahydrodipicolinate <=> 2,3,4,5-Tetrahydrodipicolinate. 2,3,4,5-Tetrahydrodipicolinate + NAD+ + H2O <=> (2S,4S)-4-Hydroxy-2,3,4,5-tetrahydrodipicolinate + NADH + H+ (R04198, EC 1.17.1.8). Catalysed by 4-hydroxy-tetrahydrodipicolinate reductase: PsycPRwf_0041. Alternatively: 2,3,4,5-Tetrahydrodipicolinate + NADP+ + H2O <=> (2S,4S)-4-Hydroxy-2,3,4,5-tetrahydrodipicolinate + NADPH + H+ (R04199, EC 1.17.1.8). Catalysed by 4-hydroxy-tetrahydrodipicolinate reductase: PsycPRwf_0041.
Step 5: 2,3,4,5-Tetrahydrodipicolinate <=> LL-2,6-Diaminoheptanedioate. Reaction R07613. No gene is listed for this step.
Step 6: LL-2,6-Diaminoheptanedioate <=> meso-2,6-Diaminoheptanedioate (R02735, EC 5.1.1.7). Catalysed by diaminopimelate epimerase: PsycPRwf_0349.
Step 7: meso-2,6-Diaminoheptanedioate <=> L-Lysine. meso-2,6-Diaminoheptanedioate <=> L-Lysine + CO2 (R00451, EC 4.1.1.20). Catalysed by diaminopimelate decarboxylase: PsycPRwf_0348.

Reaction sequence 16 (genes listed for only part of it):
Step 1: Ammonia <=> L-Glutamine. ATP + L-Glutamate + Ammonia <=> ADP + Orthophosphate + L-Glutamine (R00253, EC 6.3.1.2). Catalysed by glutamine synthetase: PsycPRwf_1645.
Step 2: L-Glutamine <=> Carbamoyl phosphate. 2 ATP + L-Glutamine + HCO3- + H2O <=> 2 ADP + Orthophosphate + L-Glutamate + Carbamoyl phosphate (R00575, EC 6.3.5.5). Catalysed by carbamoyl-phosphate synthase large subunit: PsycPRwf_0833; carbamoyl-phosphate synthase small subunit: PsycPRwf_0834.
Step 3: Carbamoyl phosphate <=> L-Citrulline. Carbamoyl phosphate + L-Ornithine <=> Orthophosphate + L-Citrulline (R01398, EC 2.1.3.3). Catalysed by ornithine carbamoyltransferase: PsycPRwf_0781.
Step 4: L-Citrulline <=> N-(L-Arginino)succinate. ATP + L-Citrulline + L-Aspartate <=> AMP + Diphosphate + N-(L-Arginino)succinate (R01954, EC 6.3.4.5). Catalysed by argininosuccinate synthase: PsycPRwf_1659.
Step 5: N-(L-Arginino)succinate <=> L-Arginine. N-(L-Arginino)succinate <=> Fumarate + L-Arginine (R01086, EC 4.3.2.1). Catalysed by argininosuccinate lyase: PsycPRwf_2264.
Step 6: L-Arginine <=> CO2 + Ammonia. Reaction R13308. No gene is listed for this step.

Reaction sequence 17 (genes listed for only part of it):
Step 1: L-Valine <=> 3-Methyl-2-oxobutanoic acid. Reaction R01214 (PsycPRwf_0981), as in step 5 of reaction sequence 1.
Step 2: 3-Methyl-2-oxobutanoic acid <=> 2-Dehydropantoate. 5,10-Methylenetetrahydrofolate + 3-Methyl-2-oxobutanoic acid + H2O <=> Tetrahydrofolate + 2-Dehydropantoate (R01226, EC 2.1.2.11). Catalysed by 3-methyl-2-oxobutanoate hydroxymethyltransferase: PsycPRwf_2131.
Step 3: 2-Dehydropantoate <=> (R)-Pantoate. Reaction R02472. No gene is listed for this step.
Step 4: New starting compound: L-Aspartate <=> beta-Alanine. L-Aspartate <=> beta-Alanine + CO2 (R00489, EC 4.1.1.11). Catalysed by aspartate 1-decarboxylase: PsycPRwf_2108.
Step 5: (R)-Pantoate + beta-Alanine <=> Pantothenate. ATP + (R)-Pantoate + beta-Alanine <=> AMP + Diphosphate + Pantothenate (R02473, EC 6.3.2.1). Catalysed by pantoate--beta-alanine ligase: PsycPRwf_2130.

Reaction sequence 18 (genes listed for only part of it):
Step 1: Dimethylallyl diphosphate + Isopentenyl diphosphate <=> Geranyl diphosphate. Dimethylallyl diphosphate + Isopentenyl diphosphate <=> Diphosphate + Geranyl diphosphate (R01658, EC 2.5.1.1). Catalysed by farnesyl diphosphate synthase: PsycPRwf_2101.
Step 2: Geranyl diphosphate + Isopentenyl diphosphate <=> trans,trans-Farnesyl diphosphate. Geranyl diphosphate + Isopentenyl diphosphate <=> Diphosphate + trans,trans-Farnesyl diphosphate (R02003, EC 2.5.1.10). Catalysed by farnesyl diphosphate synthase: PsycPRwf_2101.
Step 3: trans,trans-Farnesyl diphosphate + Isopentenyl diphosphate <=> Geranylgeranyl diphosphate. Reaction R02061. No gene is listed for this step.

Further reactions:
  3-Oxo-OPC8-CoA <=> OPC6-CoA. OPC6-CoA + Acetyl-CoA <=> CoA + 3-Oxo-OPC8-CoA (R07891, EC 2.3.1.16). Catalysed by acetyl-CoA acyltransferase: PsycPRwf_2099.
  3-Oxo-OPC6-CoA <=> OPC4-CoA. OPC4-CoA + Acetyl-CoA <=> CoA + 3-Oxo-OPC6-CoA (R07895, EC 2.3.1.16). Catalysed by acetyl-CoA acyltransferase: PsycPRwf_2099.
  3-Oxo-OPC4-CoA <=> (+)-7-Isojasmonic acid CoA. (+)-7-Isojasmonic acid CoA + Acetyl-CoA <=> CoA + 3-Oxo-OPC4-CoA (R07899, EC 2.3.1.16). Catalysed by acetyl-CoA acyltransferase: PsycPRwf_2099.
  Acetyl-CoA <=> Acetoacetyl-CoA. 2 Acetyl-CoA <=> CoA + Acetoacetyl-CoA (R00238, EC 2.3.1.16, 2.3.1.9). Catalysed by acetyl-CoA C-acetyltransferase: PsycPRwf_1186, PsycPRwf_1390, PsycPRwf_2011; acetyl-CoA acyltransferase: PsycPRwf_2099.
  2-Phosphoglycolate <=> Glycolate. 2-Phosphoglycolate + H2O <=> Glycolate + Orthophosphate (R01334, EC 3.1.3.18). Catalysed by phosphoglycolate phosphatase: PsycPRwf_0057, PsycPRwf_0481.
  Hydrogen peroxide <=> Oxygen. 2 Hydrogen peroxide <=> Oxygen + 2 H2O (R00009, EC 1.11.1.6). Catalysed by catalase: PsycPRwf_0656, PsycPRwf_1836.
  Glyoxylate + L-Glutamate <=> 2-Oxoglutarate + Glycine. Glycine + 2-Oxoglutarate <=> Glyoxylate + L-Glutamate (R00372, EC 2.6.1.-). Catalysed by 2-aminoadipate transaminase: PsycPRwf_0902.
  Glycine <=> L-Serine. 5,10-Methylenetetrahydrofolate + Glycine + H2O <=> Tetrahydrofolate + L-Serine (R00945, EC 2.1.2.1). Catalysed by glycine hydroxymethyltransferase: PsycPRwf_2083.
  Hydroxypyruvate <=> D-Glycerate. D-Glycerate + NAD+ <=> Hydroxypyruvate + NADH + H+ (R01388, EC 1.1.1.29). Catalysed by glycerate dehydrogenase: PsycPRwf_0110.
  Glycine <=> Ammonia. Glycine + Tetrahydrofolate + NAD+ <=> 5,10-Methylenetetrahydrofolate + Ammonia + CO2 + NADH + H+ (R01221, EC 1.4.1.27). Catalysed by glycine cleavage system P protein (glycine dehydrogenase): PsycPRwf_1725; dihydrolipoyl dehydrogenase: PsycPRwf_0268, PsycPRwf_1769; glycine cleavage system T protein (aminomethyltransferase): PsycPRwf_1722; glycine cleavage system H protein: PsycPRwf_1723.
  Demethylmenaquinol <=> Menaquinol. Demethylmenaquinol + S-Adenosyl-L-methionine <=> Menaquinol + S-Adenosyl-L-homocysteine (R09736, EC 2.1.1.163). Catalysed by demethylmenaquinone methyltransferase / 2-methoxy-6-polyprenyl-1,4-benzoquinol methylase: PsycPRwf_0785.
  D-Mannose 6-phosphate <=> D-Mannose 1-phosphate (R01818, EC 5.4.2.8). Catalysed by phosphomannomutase: PsycPRwf_0274; phosphomannomutase / phosphoglucomutase: PsycPRwf_1827.
  Anthraniloyl-CoA <=> 2-Methylquinolin-4-ol. Anthraniloyl-CoA + 2 Malonyl-CoA <=> 2-Methylquinolin-4-ol + 3 CO2 + 3 CoA (R12049, EC 2.3.1.-). Catalysed by acyl carrier protein: PsycPRwf_0458.
  Indoleglycerol phosphate <=> Indole. Indoleglycerol phosphate <=> Indole + D-Glyceraldehyde 3-phosphate (R02340, EC 4.2.1.20). Catalysed by tryptophan synthase alpha chain: PsycPRwf_0756; tryptophan synthase beta chain: PsycPRwf_0755, PsycPRwf_1460.
  L-Methionine <=> S-Adenosyl-L-methionine. Orthophosphate + Diphosphate + S-Adenosyl-L-methionine <=> ATP + L-Methionine + H2O (R00177, EC 2.5.1.6). Catalysed by S-adenosylmethionine synthetase: PsycPRwf_0879.
  L-Serine <=> O-Acetyl-L-serine. L-Serine + Acetyl-CoA <=> O-Acetyl-L-serine + CoA (R00586, EC 2.3.1.30). Catalysed by serine O-acetyltransferase: PsycPRwf_1244.
  L-Arogenate <=> L-Phenylalanine. L-Arogenate <=> L-Phenylalanine + H2O + CO2 (R00691, EC 4.2.1.51). Catalysed by chorismate mutase / prephenate dehydratase: PsycPRwf_1250.

The pathway described above: Biosynthesis of secondary metabolites - Psychrobacter sp. PRwf-1
KEGG pathway prw01110
Class: Pathway map
